One subsystem of 1781.90 (emmamglass/ProbioticsAndWomensHealth), a genome-scale metabolic model of Mycobacterium marinum: 4 reactions and 10 genes.
The model file names no subsystems; reactions are grouped by the subsystem or pathway that their identifiers have in BiGG, VMH, KEGG or MetaCyc, so a group may be only a fragment of its pathway.
The model names genes by KEGG entries, such as axe:P40_13605. These are probably homologs, not this organism's own genes.

- 1-Radyl-2-acyl-sn-glycero-3-phosphocholine + H2O <-> 1-Alkyl-sn-glycero-3-phosphocholine + Carboxylic acid + H+ in the cytosol. Plasmanylcholine 2-acylhydrolase (EC 3.1.1.4), encoded by axe:P40_13605.
- Plasmenylethanolamine + H2O <-> 1-Alkenylglycerophosphoethanolamine + Carboxylic acid + H+ in the cytosol. Plasmenylethanolamine 2-acylhydrolase (EC 3.1.1.4), encoded by axe:P40_13605.
- H2O + Plasmenylethanolamine <-> 1-Alkenyl-2-acylglycerol + H+ + Phosphoethanolamine in the cytosol. Plasmenylethanolamine ethanolamine phosphohydrolase (EC 3.1.4.3), encoded by mmi:MMAR_1485 or mmae:MMARE11_35650 or mmae:MMARE11_34820 or mmae:MMARE11_35640 or mmi:MMAR_4722 or mmi:MMAR_3823 or mmi:MMAR_0284.
- H2O + Plasmenylethanolamine <-> 2-Acyl-1-(1-alkenyl)-sn-glycero-3-phosphate + H+ + Aminoethanol in the cytosol. R07385 (EC 3.1.4.4), encoded by eba:ebA6946 or jaj:EKL02_12380.

Subsystem: Ether lipid metabolism